A KEGG organism pathway
Organism: Bordetella holmesii 44057 (Prokaryotes > Bacteria > Betaproteobacteria > Bordetella)
Derived from the reference map by orthology, which does not show that the pathway is active here.
Only part of this genome's gene assignments is listed here. (part 2 of 2)

[Further reactions]
  L-Arogenate <=> L-Phenylalanine. L-Arogenate <=> L-Phenylalanine + H2O + CO2 (R00691, EC 4.2.1.51). Catalysed by chorismate mutase / prephenate dehydratase: pheA.
  Cadaverine => N-Hydroxycadaverine. Cadaverine + FADH2 + Oxygen <=> N-Hydroxycadaverine + FAD + H2O (R13598, EC 1.14.13.-). Catalysed by putrescine/cadaverine/1,3-diaminopropane N-hydroxylase: D558_3365.
  L-Glutamate + L-Cysteine => gamma-L-Glutamyl-L-cysteine. ATP + L-Glutamate + L-Cysteine <=> ADP + Orthophosphate + gamma-L-Glutamyl-L-cysteine (R00894, EC 6.3.2.2). Catalysed by glutamate---cysteine ligase: gshA (D558_1775).
  trans,trans-Farnesyl diphosphate <=> di-trans,poly-cis-Undecaprenyl diphosphate. trans,trans-Farnesyl diphosphate + 8 Isopentenyl diphosphate <=> di-trans,poly-cis-Undecaprenyl diphosphate + 8 Diphosphate (R06447, EC 2.5.1.31). Catalysed by undecaprenyl diphosphate synthase: uppS (D558_3468).
  trans,trans-Farnesyl diphosphate <=> all-trans-Octaprenyl diphosphate. trans,trans-Farnesyl diphosphate + 5 Isopentenyl diphosphate <=> all-trans-Octaprenyl diphosphate + 5 Diphosphate (R09248, EC 2.5.1.90). Catalysed by octaprenyl-diphosphate synthase: D558_1116.
  S-Farnesyl protein <=> Protein C-terminal S-farnesyl-L-cysteine. S-Farnesyl protein + H2O <=> Protein C-terminal S-farnesyl-L-cysteine + Peptide (R09845, EC 3.4.24.84). Catalysed by STE24 endopeptidase: D558_2501.
  Acyl-carrier protein + Malonyl-CoA <=> Malonyl-[acyl-carrier protein]. Malonyl-CoA + Acyl-carrier protein <=> CoA + Malonyl-[acyl-carrier protein] (R01626, EC 2.3.1.39). Catalysed by [acyl-carrier-protein] S-malonyltransferase: fabD (D558_2287).
  Acetyl-CoA <=> Malonyl-CoA. ATP + Acetyl-CoA + HCO3- <=> ADP + Orthophosphate + Malonyl-CoA (R00742, EC 6.4.1.2). Catalysed by acetyl-CoA carboxylase, biotin carboxylase subunit: accC (D558_1966); acetyl-CoA carboxylase carboxyl transferase subunit alpha: accA (D558_0063); acetyl-CoA carboxylase carboxyl transferase subunit beta: accD (D558_2270); acetyl-CoA carboxylase biotin carboxyl carrier protein: accB (D558_1965).
  Acetaldehyde <=> Acetate. Acetaldehyde + NAD+ + H2O <=> Acetate + NADH + H+ (R00710, EC 1.2.1.3). Catalysed by aldehyde dehydrogenase (NAD+): D558_1335, D558_3789.
  Acetate <=> Acetyl-CoA. ATP + Acetate + CoA <=> AMP + Diphosphate + Acetyl-CoA (R00235, EC 6.2.1.1). Catalysed by acetyl-CoA synthetase: D558_2326.
  Propanoyl-CoA + Acetyl-CoA <=> 2-Methylacetoacetyl-CoA. Propanoyl-CoA + Acetyl-CoA <=> CoA + 2-Methylacetoacetyl-CoA (R00927, EC 2.3.1.16). Catalysed by acetyl-CoA acyltransferase: D558_2787.
  Malonyl-CoA <=> Dodecanoyl-[acyl-carrier protein]. Malonyl-CoA + Acetyl-CoA <=> Dodecanoyl-[acyl-carrier protein] (R11671). Catalysed by 3-oxoacyl-[acyl-carrier protein] reductase: D558_1156, D558_2820, D558_3809; enoyl-[acyl-carrier protein] reductase I: fabI (D558_2062), D558_3021; [acyl-carrier-protein] S-malonyltransferase: fabD.
  4-Hydroxybenzoyl-CoA <=> 4-Hydroxybenzoate. 4-Hydroxybenzoyl-CoA + H2O <=> 4-Hydroxybenzoate + CoA (R01301, EC 3.1.2.23). Catalysed by 4-hydroxybenzoyl-CoA thioesterase: D558_1941.
  Pyruvate <=> Phosphoenolpyruvate. ATP + Pyruvate + H2O <=> AMP + Phosphoenolpyruvate + Orthophosphate (R00199, EC 2.7.9.2). Catalysed by pyruvate, water dikinase: ppsA (D558_3451).
  Pyruvate <=> Phosphoenolpyruvate. ATP + Pyruvate <=> ADP + Phosphoenolpyruvate (R00200, EC 2.7.1.40). Catalysed by pyruvate kinase: pyk (D558_1029).
  Pyruvate <=> Acetyl-CoA. Pyruvate + CoA + NAD+ <=> Acetyl-CoA + CO2 + NADH + H+ (R00209, EC 1.2.1.104). Catalysed by pyruvate dehydrogenase E1 component: D558_2393, aceE (D558_3308); dihydrolipoyl dehydrogenase: D558_2399, D558_3305, D558_3667; pyruvate dehydrogenase E2 component (dihydrolipoyllysine-residue acetyltransferase): aceF (D558_3307).
  Oxaloacetate <=> Phosphoenolpyruvate. GTP + Oxaloacetate <=> GDP + Phosphoenolpyruvate + CO2 (R00431, EC 4.1.1.32). Catalysed by phosphoenolpyruvate carboxykinase (GTP): D558_3749.
  Oxaloacetate <=> Phosphoenolpyruvate. ITP + Oxaloacetate <=> IDP + Phosphoenolpyruvate + CO2 (R00726, EC 4.1.1.32). Catalysed by phosphoenolpyruvate carboxykinase (GTP): D558_3749.
  4-Coumarate <=> 4-Hydroxystyrene. 4-Coumarate <=> 4-Hydroxystyrene + CO2 (R02952, EC 4.1.1.102). Catalysed by flavin prenyltransferase: D558_1087.
  Sinapyl alcohol <=> Syringyl lignin (R03919, EC 1.11.1.21). Catalysed by catalase-peroxidase: katG (D558_1356).
  L-Tyrosine <=> 3-(4-Hydroxyphenyl)pyruvate. L-Tyrosine + 2-Oxoglutarate <=> 3-(4-Hydroxyphenyl)pyruvate + L-Glutamate (R00734, EC 2.6.1.57, 2.6.1.9). Catalysed by histidinol-phosphate aminotransferase: D558_0676, D558_1565, D558_2462; aromatic-amino-acid transaminase: D558_3916.
  Coniferyl alcohol <=> Guaiacyl lignin (R02596, EC 1.11.1.21). Catalysed by catalase-peroxidase: katG.
  4-Coumaryl alcohol <=> p-Hydroxyphenyl lignin (R04007, EC 1.11.1.21). Catalysed by catalase-peroxidase: katG.
  Dimethylallyl diphosphate <=> tRNA containing 6-isopentenyladenosine. Dimethylallyl diphosphate + tRNA adenine <=> Diphosphate + tRNA containing 6-isopentenyladenosine (R01122, EC 2.5.1.75). Catalysed by tRNA dimethylallyltransferase: miaA (D558_0994).
  Dimethylallyl diphosphate <=> 1-Hydroxy-2-methyl-2-butenyl 4-diphosphate. Dimethylallyl diphosphate + 2 Oxidized ferredoxin + H2O <=> 1-Hydroxy-2-methyl-2-butenyl 4-diphosphate + 2 Reduced ferredoxin + 2 H+ (R08210, EC 1.17.7.4). Catalysed by 4-hydroxy-3-methylbut-2-en-1-yl diphosphate reductase: ispH.
  2-Oxoglutarate <=> Succinyl-CoA. 2-Oxoglutarate + CoA + NAD+ <=> Succinyl-CoA + CO2 + NADH + H+ (R08549, EC 1.2.1.105). Catalysed by 2-oxoglutarate dehydrogenase E1 component: sucA (D558_2396); dihydrolipoyl dehydrogenase: D558_2399, D558_3305, D558_3667; 2-oxoglutarate dehydrogenase E2 component (dihydrolipoamide succinyltransferase): sucB (D558_2398).
  L-Glutamate <=> 2-Oxoglutarate. 2 L-Glutamate + NADP+ <=> L-Glutamine + 2-Oxoglutarate + NADPH + H+ (R00114, EC 1.4.1.13). Catalysed by glutamate synthase (NADPH) large chain: D558_1580; glutamate synthase (NADPH) small chain: gltD (D558_1579).
  L-Glutamate <=> L-Glutamyl 5-phosphate. ATP + L-Glutamate <=> ADP + L-Glutamyl 5-phosphate (R00239, EC 2.7.2.11). Catalysed by glutamate 5-kinase: proB (D558_1120).
  L-Glutamate <=> N-Acetyl-L-glutamate. Acetyl-CoA + L-Glutamate <=> CoA + N-Acetyl-L-glutamate (R00259, EC 2.3.1.1). Catalysed by glutamate N-acetyltransferase / amino-acid N-acetyltransferase: argJ (D558_1918); amino-acid N-acetyltransferase: argA (D558_2544).
  N-Acetyl-L-glutamate <=> N-Acetyl-L-glutamate 5-phosphate. ATP + N-Acetyl-L-glutamate <=> ADP + N-Acetyl-L-glutamate 5-phosphate (R02649, EC 2.7.2.8). Catalysed by acetylglutamate kinase: argB (D558_1802).
  L-Glutamate + L-Aspartate 4-semialdehyde <=> 2-Oxoglutarate + L-2,4-Diaminobutanoate (R06977, EC 2.6.1.76). Catalysed by diaminobutyrate-2-oxoglutarate transaminase: ectB (D558_0714).
  Uroporphyrinogen I <=> Coproporphyrinogen I. Uroporphyrinogen I <=> Coproporphyrinogen I + 4 CO2 (R04972, EC 4.1.1.37). Catalysed by uroporphyrinogen decarboxylase: D558_1747.
  Heme <=> Heme O. Heme + H2O + trans,trans-Farnesyl diphosphate <=> Heme O + Diphosphate (R07411, EC 2.5.1.141). Catalysed by heme o synthase: cyoE (D558_1605).
  Heme O <=> Heme A. Heme O + H2O + 2 Acceptor <=> Heme A + 2 Reduced acceptor (R07412, EC 1.17.99.9). Catalysed by heme a synthase: D558_1604.
  3-Phospho-D-glycerate <=> 3-Phospho-D-glyceroyl phosphate. ATP + 3-Phospho-D-glycerate <=> ADP + 3-Phospho-D-glyceroyl phosphate (R01512, EC 2.7.2.3). Catalysed by phosphoglycerate kinase: D558_3019.
  3-Phospho-D-glycerate <=> 3-Phosphonooxypyruvate. 3-Phospho-D-glycerate + NAD+ <=> 3-Phosphonooxypyruvate + NADH + H+ (R01513, EC 1.1.1.95). Catalysed by D-3-phosphoglycerate dehydrogenase / 2-oxoglutarate reductase: D558_1847.
  L-Serine <=> Pyruvate. L-Serine <=> Pyruvate + Ammonia (R00220, EC 4.3.1.17, 4.3.1.19). Catalysed by L-serine dehydratase: D558_0730; threonine dehydratase: D558_0111, ilvA (D558_1838), D558_3341.
  L-Serine <=> O-Phospho-L-serine. O-Phospho-L-serine + H2O <=> L-Serine + Orthophosphate (R00582, EC 3.1.3.3). Catalysed by phosphoserine phosphatase: D558_0597, D558_2215.
  O-Phospho-L-serine <=> 3-Phosphonooxypyruvate. O-Phospho-L-serine + 2-Oxoglutarate <=> 3-Phosphonooxypyruvate + L-Glutamate (R04173, EC 2.6.1.52). Catalysed by phosphoserine aminotransferase: serC (D558_2460).
  L-Cystathionine <=> L-Homocysteine. L-Cystathionine + H2O <=> L-Homocysteine + Ammonia + Pyruvate (R01286, EC 4.4.1.13). Catalysed by cysteine-S-conjugate beta-lyase: metC (D558_1498).
  L-Homocysteine <=> L-Methionine. 5-Methyltetrahydrofolate + L-Homocysteine <=> Tetrahydrofolate + L-Methionine (R00946, EC 2.1.1.13). Catalysed by 5-methyltetrahydrofolate--homocysteine methyltransferase: metH (D558_1882).
  2-(2'-Methylthio)ethylmalic acid <=> 3-(2'-Methylthio)ethylmalic acid (R08620, EC 4.2.1.170). Catalysed by 3-isopropylmalate/(R)-2-methylmalate dehydratase large subunit: D558_1011, leuC.
  2-Oxo-5-methylthiopentanoic acid <=> Homomethionine. 2-Oxo-5-methylthiopentanoic acid + L-Amino acid <=> Homomethionine + 2-Oxo acid (R08622, EC 2.6.1.-). Catalysed by branched-chain amino acid aminotransferase: ilvE, D558_2247.
  L-Homocysteine <=> L-Methionine. 5-Methyltetrahydropteroyltri-L-glutamate + L-Homocysteine <=> Tetrahydropteroyltri-L-glutamate + L-Methionine (R04405, EC 2.1.1.14). Catalysed by 5-methyltetrahydropteroyltriglutamate--homocysteine methyltransferase: metE (D558_3144).
  D-Glycerate <=> 2-Phospho-D-glycerate. D-Glycerate + ATP <=> 2-Phospho-D-glycerate + ADP (R08572, EC 2.7.1.165). Catalysed by glycerate 2-kinase: D558_1030.
  2-Phospho-D-glycerate <=> Phosphoenolpyruvate. 2-Phospho-D-glycerate <=> Phosphoenolpyruvate + H2O (R00658, EC 4.2.1.11). Catalysed by enolase 1/2/3: D558_2351.
  2-Phospho-D-glycerate <=> 3-Phospho-D-glycerate (R01518, EC 5.4.2.11). Catalysed by 2,3-bisphosphoglycerate-dependent phosphoglycerate mutase: gpmA (D558_1135); 2,3-bisphosphoglycerate-dependent phosphoglycerate mutase: D558_3094.
  Ammonia <=> L-Glutamine. L-Glutamine + H2O <=> L-Glutamate + Ammonia (R00256, EC 6.3.5.5). Catalysed by carbamoyl-phosphate synthase large subunit: carB; carbamoyl-phosphate synthase small subunit: carA.
  L-Proline <=> (S)-1-Pyrroline-5-carboxylate. L-Proline + NAD+ <=> (S)-1-Pyrroline-5-carboxylate + NADH + H+ (R01248, EC 1.5.1.2). Catalysed by pyrroline-5-carboxylate reductase: proC (D558_3590).
  L-Proline <=> (S)-1-Pyrroline-5-carboxylate. L-Proline + NADP+ <=> (S)-1-Pyrroline-5-carboxylate + NADPH + H+ (R01251, EC 1.5.1.2). Catalysed by pyrroline-5-carboxylate reductase: proC.
  L-Proline <=> (S)-1-Pyrroline-5-carboxylate. L-Proline + Quinone <=> (S)-1-Pyrroline-5-carboxylate + Hydroquinone (R01253, EC 1.5.5.2). Catalysed by RHH-type transcriptional regulator, proline utilization regulon repressor / proline dehydrogenase / delta 1-pyrroline-5-carboxylate dehydrogenase: D558_2715.
  ATP + Glycerol <=> ADP + sn-Glycerol 3-phosphate (R00847, EC 2.7.1.30). Catalysed by glycerol kinase: D558_1899.
  Links D-Glyceraldehyde and D-Glycerate. D-Glyceraldehyde + NAD+ + H2O <=> D-Glycerate + NADH + H+ (R01752, EC 1.2.1.3). Catalysed by aldehyde dehydrogenase (NAD+): D558_1335, D558_3789.
  CDP-diacylglycerol <=> Phosphatidylserine. CDP-diacylglycerol + L-Serine <=> CMP + Phosphatidylserine (R01800, EC 2.7.8.8). Catalysed by CDP-diacylglycerol---serine O-phosphatidyltransferase: pssA (D558_3346).
  Phosphatidylserine <=> Phosphatidylethanolamine. Phosphatidylserine <=> Phosphatidylethanolamine + CO2 (R02055, EC 4.1.1.65). Catalysed by phosphatidylserine decarboxylase: psd (D558_3572).
  Phosphatidate <=> CDP-diacylglycerol. CTP + Phosphatidate <=> Diphosphate + CDP-diacylglycerol (R01799, EC 2.7.7.41). Catalysed by phosphatidate cytidylyltransferase: D558_3467.
  Phosphatidylcholine <=> 1,2-Diacyl-sn-glycerol. Phosphatidylcholine + H2O <=> 1,2-Diacyl-sn-glycerol + Choline phosphate (R01312, EC 3.1.4.3). Catalysed by phospholipase C: D558_2246, D558_3275.
  1,2-Diacyl-sn-glycerol <=> Phosphatidate. ATP + 1,2-Diacyl-sn-glycerol <=> ADP + Phosphatidate (R02240, EC 2.7.1.107). Catalysed by diacylglycerol kinase (ATP): D558_0373.
  Phosphatidylethanolamine <=> 1,2-Diacyl-sn-glycerol. Phosphatidylethanolamine + H2O <=> 1,2-Diacyl-sn-glycerol + Ethanolamine phosphate (R02052, EC 3.1.4.3). Catalysed by phospholipase C: D558_2246, D558_3275.
  ADP <=> ATP. ATP + NDP <=> ADP + Nucleoside triphosphate (R00331, EC 2.7.4.6). Catalysed by nucleoside-diphosphate kinase: D558_0685.
  L-Glutamate 5-semialdehyde <=> L-Glutamyl 5-phosphate. L-Glutamate 5-semialdehyde + Orthophosphate + NADP+ <=> L-Glutamyl 5-phosphate + NADPH + H+ (R03313, EC 1.2.1.41). Catalysed by glutamate-5-semialdehyde dehydrogenase: proA (D558_0769).
  sn-Glycerol 3-phosphate <=> Glycerone phosphate. sn-Glycerol 3-phosphate + NAD+ <=> Glycerone phosphate + NADH + H+ (R00842, EC 1.1.1.94). Catalysed by glycerol-3-phosphate dehydrogenase (NAD(P)+): D558_1139.
  sn-Glycerol 3-phosphate <=> Glycerone phosphate. sn-Glycerol 3-phosphate + NADP+ <=> Glycerone phosphate + NADPH + H+ (R00844, EC 1.1.1.94). Catalysed by glycerol-3-phosphate dehydrogenase (NAD(P)+): D558_1139.
  sn-Glycerol 3-phosphate <=> 1-Acyl-sn-glycerol 3-phosphate. Acyl phosphate + sn-Glycerol 3-phosphate <=> 1-Acyl-sn-glycerol 3-phosphate + Orthophosphate (R12241, EC 2.3.1.275). Catalysed by acyl phosphate:glycerol-3-phosphate acyltransferase: plsY (D558_3681).
  D-Ribulose 5-phosphate <=> D-Xylulose 5-phosphate (R01529, EC 5.1.3.1). Catalysed by ribulose-phosphate 3-epimerase: rpe (D558_1721).
  2-Polyprenyl-6-methoxyphenol <=> 2-Polyprenyl-6-methoxy-1,4-benzoquinone. 2-Polyprenyl-6-methoxyphenol + Oxygen <=> 2-Polyprenyl-6-methoxy-1,4-benzoquinone + H2O (R08773, EC 1.14.13.-). Catalysed by 2-octaprenyl-6-methoxyphenol hydroxylase: D558_0300.
  2-Polyprenyl-6-methoxy-1,4-benzoquinone <=> 2-Polyprenyl-3-methyl-6-methoxy-1,4-benzoquinone. 2-Polyprenyl-6-methoxy-1,4-benzoquinone + S-Adenosyl-L-methionine <=> 2-Polyprenyl-3-methyl-6-methoxy-1,4-benzoquinone + S-Adenosyl-L-homocysteine (R08774). Catalysed by demethylmenaquinone methyltransferase / 2-methoxy-6-polyprenyl-1,4-benzoquinol methylase: D558_1851.
  2-Polyprenyl-3-methyl-6-methoxy-1,4-benzoquinone <=> 2-Polyprenyl-3-methyl-5-hydroxy-6-methoxy-1,4-benzoquinone. 2-Polyprenyl-3-methyl-6-methoxy-1,4-benzoquinone + Reduced acceptor + Oxygen <=> 2-Polyprenyl-3-methyl-5-hydroxy-6-methoxy-1,4-benzoquinone + Acceptor + H2O (R08775, EC 1.14.13.-). Catalysed by 3-demethoxyubiquinol 3-hydroxylase: D558_0479.
  D-Fructose 1,6-bisphosphate <=> Glycerone phosphate + D-Glyceraldehyde 3-phosphate (R01068, EC 4.1.2.13). Catalysed by fructose-bisphosphate aldolase, class II: fba (D558_3049).
  D-Glyceraldehyde 3-phosphate <=> Glycerone phosphate (R01015, EC 5.3.1.1). Catalysed by triosephosphate isomerase (TIM): tpiA (D558_0159).
  D-Glyceraldehyde 3-phosphate <=> 3-Phospho-D-glyceroyl phosphate. D-Glyceraldehyde 3-phosphate + Orthophosphate + NAD+ <=> 3-Phospho-D-glyceroyl phosphate + NADH + H+ (R01061, EC 1.2.1.12). Catalysed by glyceraldehyde 3-phosphate dehydrogenase (phosphorylating): gap (D558_3018).
  D-Glyceraldehyde 3-phosphate + D-Fructose 6-phosphate <=> D-Erythrose 4-phosphate + D-Xylulose 5-phosphate. D-Fructose 6-phosphate + D-Glyceraldehyde 3-phosphate <=> D-Erythrose 4-phosphate + D-Xylulose 5-phosphate (R01067, EC 2.2.1.1). Catalysed by transketolase: tkt (D558_3017).
  D-Glyceraldehyde 3-phosphate + Sedoheptulose 7-phosphate <=> D-Xylulose 5-phosphate + D-Ribose 5-phosphate. Sedoheptulose 7-phosphate + D-Glyceraldehyde 3-phosphate <=> D-Ribose 5-phosphate + D-Xylulose 5-phosphate (R01641, EC 2.2.1.1). Catalysed by transketolase: tkt.
  D-Ribose 5-phosphate <=> 5-Phospho-alpha-D-ribose 1-diphosphate. ATP + D-Ribose 5-phosphate <=> AMP + 5-Phospho-alpha-D-ribose 1-diphosphate (R01049, EC 2.7.6.1). Catalysed by ribose-phosphate pyrophosphokinase: prs (D558_0440).
  D-Ribose 5-phosphate <=> D-Ribulose 5-phosphate (R01056, EC 5.3.1.6). Catalysed by ribose 5-phosphate isomerase A: rpiA (D558_2541).
  D-Glyceraldehyde 3-phosphate + Sedoheptulose 7-phosphate <=> D-Erythrose 4-phosphate + D-Fructose 6-phosphate. Sedoheptulose 7-phosphate + D-Glyceraldehyde 3-phosphate <=> D-Erythrose 4-phosphate + D-Fructose 6-phosphate (R08575, EC 2.2.1.2). Catalysed by transaldolase: tal (D558_3088).
  D-Fructose 6-phosphate <=> D-Fructose 1,6-bisphosphate. D-Fructose 1,6-bisphosphate + H2O <=> D-Fructose 6-phosphate + Orthophosphate (R00762, EC 3.1.3.11). Catalysed by fructose-1,6-bisphosphatase I: D558_2595.
  2-Oxoadipate <=> Glutaryl-CoA. 2-Oxoadipate + CoA + NAD+ <=> Glutaryl-CoA + CO2 + NADH + H+ (R01933, EC 1.2.1.-). Catalysed by dihydrolipoyl dehydrogenase: D558_2399, D558_3305, D558_3667; 2-oxoglutarate dehydrogenase E2 component (dihydrolipoamide succinyltransferase): sucB.
  Glutaryl-CoA <=> Crotonoyl-CoA. Glutaryl-CoA + Electron-transferring flavoprotein <=> Crotonoyl-CoA + Reduced electron-transferring flavoprotein + CO2 (R02488, EC 1.3.8.6). Catalysed by glutaryl-CoA dehydrogenase: D558_3063.
  Indole <=> L-Tryptophan. L-Serine + Indole <=> L-Tryptophan + H2O (R00674, EC 4.2.1.20). Catalysed by tryptophan synthase alpha chain: trpA; tryptophan synthase beta chain: trpB.
  Shikimate <=> 3-Dehydroshikimate. Shikimate + PQQ <=> 3-Dehydroshikimate + PQQH2 (R02415, EC 1.1.5.8). Catalysed by quinate dehydrogenase (quinone): D558_0055.
  L-Arginine <=> Urea + L-Ornithine. L-Arginine + H2O <=> L-Ornithine + Urea (R00551, EC 3.5.3.1). Catalysed by arginase: D558_0518.
  Urea-1-carboxylate <=> CO2. Urea-1-carboxylate + H2O <=> 2 CO2 + 2 Ammonia (R00005, EC 3.5.1.54). Catalysed by allophanate hydrolase: atzF (D558_2841).
  L-Arginine <=> Agmatine. L-Arginine <=> Agmatine + CO2 (R00566, EC 4.1.1.19). Catalysed by arginine decarboxylase: D558_0502.
  Prephenate <=> 3-(4-Hydroxyphenyl)pyruvate. Prephenate + NAD+ <=> 3-(4-Hydroxyphenyl)pyruvate + CO2 + NADH + H+ (R01728, EC 1.3.1.12). Catalysed by prephenate dehydrogenase: D558_2463.
  Isocitrate <=> Oxalosuccinate. Isocitrate + NADP+ <=> Oxalosuccinate + NADPH + H+ (R01899, EC 1.1.1.42). Catalysed by isocitrate dehydrogenase: icd (D558_0215), D558_3527.
  Oxalosuccinate <=> 2-Oxoglutarate. Oxalosuccinate <=> 2-Oxoglutarate + CO2 (R00268, EC 1.1.1.42). Catalysed by isocitrate dehydrogenase: icd, D558_3527.
  (S)-Malate <=> Fumarate. (S)-Malate <=> Fumarate + H2O (R01082, EC 4.2.1.2). Catalysed by fumarate hydratase, class I: D558_1007; fumarate hydratase, class II: fumC (D558_0989).
  D-Glucose 1-phosphate <=> alpha-D-Glucose 6-phosphate (R00959, EC 5.4.2.2). Catalysed by phosphomannomutase / phosphoglucomutase: D558_0466.
  alpha-D-Glucose 6-phosphate <=> beta-D-Glucose 6-phosphate (R02739, EC 5.3.1.9). Catalysed by glucose-6-phosphate isomerase: D558_0467.
  alpha-D-Glucose 6-phosphate <=> beta-D-Fructose 6-phosphate (R02740, EC 5.3.1.9). Catalysed by glucose-6-phosphate isomerase: D558_0467.
  alpha-D-Glucose 6-phosphate <=> D-Fructose 6-phosphate (R13199, EC 5.3.1.9). Catalysed by glucose-6-phosphate isomerase: D558_0467.
  D-Glucose 1-phosphate <=> D-Glucose 6-phosphate (R08639, EC 5.4.2.2). Catalysed by phosphomannomutase / phosphoglucomutase: D558_0466.
  D-Glucose <=> D-Glucono-1,5-lactone. D-Glucose + Ubiquinone <=> D-Glucono-1,5-lactone + Ubiquinol (R06620, EC 1.1.5.2). Catalysed by quinoprotein glucose dehydrogenase: D558_2053.
  D-Glucose 6-phosphate <=> D-Fructose 6-phosphate (R00771, EC 5.3.1.9). Catalysed by glucose-6-phosphate isomerase: D558_0467.
  L-Homoserine <=> O-Succinyl-L-homoserine. Succinyl-CoA + L-Homoserine <=> CoA + O-Succinyl-L-homoserine (R01777, EC 2.3.1.46). Catalysed by homoserine O-acetyltransferase/O-succinyltransferase: metX (D558_1781).
  Succinate <=> Succinyl-CoA. ATP + Succinate + CoA <=> ADP + Orthophosphate + Succinyl-CoA (R00405, EC 6.2.1.5). Catalysed by succinyl-CoA synthetase alpha subunit: sucD (D558_3148); succinyl-CoA synthetase beta subunit: sucC (D558_3147).
  Succinate <=> Fumarate. Quinone + Succinate <=> Hydroquinone + Fumarate (R02164, EC 1.3.5.1). Catalysed by succinate dehydrogenase flavoprotein subunit: sdhA (D558_2374); succinate dehydrogenase iron-sulfur subunit: D558_2375; succinate dehydrogenase cytochrome b subunit: sdhC (D558_2372); succinate dehydrogenase membrane anchor subunit: sdhD (D558_2373).
  Succinate <=> Succinyl-CoA. Succinyl-CoA + Acetate <=> Acetyl-CoA + Succinate (R10343, EC 2.8.3.18). Catalysed by succinyl-CoA:acetate CoA-transferase: D558_0784.
  L-Threonine <=> Glycine. L-Threonine <=> Glycine + Acetaldehyde (R00751, EC 4.1.2.48). Catalysed by threonine aldolase: D558_2331.
  L-Threonine <=> 2-Oxobutanoate. L-Threonine <=> 2-Oxobutanoate + Ammonia (R00996, EC 4.3.1.19). Catalysed by threonine dehydratase: D558_0111, ilvA, D558_3341.
  Penicillin <=> Penicilloic acid. Penicillin + H2O <=> Penicilloic acid (R06363, EC 3.5.2.6). Catalysed by beta-lactamase class A: D558_3125.
  Fe-coproporphyrin III <=> Coproporphyrin III. Fe-coproporphyrin III + 2 H+ <=> Coproporphyrin III + Fe2+ (R11329, EC 4.99.1.9). Catalysed by protoporphyrin/coproporphyrin ferrochelatase: hemH.
  Aminofructose 6-phosphate <=> Iminoerythrose 4-phosphate. Aminofructose 6-phosphate + D-Ribose 5-phosphate <=> Iminoerythrose 4-phosphate + Sedoheptulose 7-phosphate (R06590, EC 2.2.1.1). Catalysed by transketolase: tkt.
  AMP <=> ADP. ATP + AMP <=> 2 ADP (R00127, EC 2.7.4.3). Catalysed by adenylate kinase: adk (D558_2693).
  IMP <=> 1-(5'-Phosphoribosyl)-5-formamido-4-imidazolecarboxamide. IMP + H2O <=> 1-(5'-Phosphoribosyl)-5-formamido-4-imidazolecarboxamide (R01127, EC 3.5.4.10). Catalysed by phosphoribosylaminoimidazolecarboxamide formyltransferase / IMP cyclohydrolase: purH (D558_0305).
  IMP <=> Xanthosine 5'-phosphate. IMP + NAD+ + H2O <=> Xanthosine 5'-phosphate + NADH + H+ (R01130, EC 1.1.1.205). Catalysed by IMP dehydrogenase: guaB (D558_3819).
  Xanthosine 5'-phosphate <=> Xanthosine. Xanthosine 5'-phosphate + H2O <=> Xanthosine + Orthophosphate (R02719, EC 3.1.3.5). Catalysed by 5'/3'-nucleotidase: surE (D558_3680).
  L-Asparagine <=> L-Aspartate. L-Asparagine + H2O <=> L-Aspartate + Ammonia (R00485, EC 3.5.1.1). Catalysed by L-asparaginase / beta-aspartyl-peptidase: iaaA (D558_2340).
  Sulfate <=> Adenylyl sulfate. ATP + Sulfate <=> Diphosphate + Adenylyl sulfate (R00529, EC 2.7.7.4). Catalysed by sulfate adenylyltransferase subunit 1: cysN (D558_2489); sulfate adenylyltransferase subunit 2: cysD (D558_2488).
  L-Asparagine <=> L-Aspartate. ATP + L-Aspartate + L-Glutamine + H2O <=> AMP + Diphosphate + L-Asparagine + L-Glutamate (R00578, EC 6.3.5.4). Catalysed by asparagine synthase (glutamine-hydrolysing): D558_1474.
  N-Acetylornithine <=> L-Ornithine. N-Acetylornithine + H2O <=> Acetate + L-Ornithine (R00669, EC 3.5.1.16). Catalysed by acetylornithine deacetylase: argE (D558_2267).
  (S)-Lactate <=> Pyruvate. (S)-Lactate + NAD+ <=> Pyruvate + NADH + H+ (R00703, EC 1.1.1.27). Catalysed by L-lactate dehydrogenase: ldh (D558_1798).
  Ethanol <=> Acetaldehyde. Ethanol + NADP+ <=> Acetaldehyde + NADPH + H+ (R00746, EC 1.1.1.2). Catalysed by alcohol dehydrogenase (NADP+): D558_0340.
  Ethanol <=> Acetaldehyde. Ethanol + NAD+ <=> Acetaldehyde + NADH + H+ (R00754, EC 1.1.1.1). Catalysed by alcohol dehydrogenase: D558_3927; S-(hydroxymethyl)glutathione dehydrogenase / alcohol dehydrogenase: D558_1583.
  5-Phosphoribosylamine <=> 5-Phospho-alpha-D-ribose 1-diphosphate. 5-Phosphoribosylamine + Diphosphate + L-Glutamate <=> L-Glutamine + 5-Phospho-alpha-D-ribose 1-diphosphate + H2O (R01072, EC 2.4.2.14). Catalysed by amidophosphoribosyltransferase: purF (D558_3478).
  L-Leucine <=> 4-Methyl-2-oxopentanoate. L-Leucine + 2-Oxoglutarate <=> 4-Methyl-2-oxopentanoate + L-Glutamate (R01090, EC 2.6.1.42). Catalysed by branched-chain amino acid aminotransferase: ilvE, D558_2247.
  Apo-[acyl-carrier protein] <=> Acyl-carrier protein. CoA + Apo-[acyl-carrier protein] <=> Adenosine 3',5'-bisphosphate + Acyl-carrier protein (R01625, EC 2.7.8.7). Catalysed by holo-[acyl-carrier protein] synthase: acpS (D558_2944).
  (S)-3-Hydroxybutanoyl-CoA <=> Acetoacetyl-CoA. (S)-3-Hydroxybutanoyl-CoA + NAD+ <=> Acetoacetyl-CoA + NADH + H+ (R01975, EC 1.1.1.35). Catalysed by 3-hydroxyacyl-CoA dehydrogenase / enoyl-CoA hydratase / 3-hydroxybutyryl-CoA epimerase: D558_2790.
  N-Acetylornithine <=> N-Acetyl-L-glutamate 5-semialdehyde. N-Acetylornithine + 2-Oxoglutarate <=> N-Acetyl-L-glutamate 5-semialdehyde + L-Glutamate (R02283, EC 2.6.1.11). Catalysed by acetylornithine/N-succinyldiaminopimelate aminotransferase: D558_1489, argD (D558_2669).
  (S)-3-Hydroxybutanoyl-CoA <=> Crotonoyl-CoA. (S)-3-Hydroxybutanoyl-CoA <=> Crotonoyl-CoA + H2O (R03026, EC 4.2.1.17). Catalysed by enoyl-CoA hydratase: D558_1732; 3-hydroxyacyl-CoA dehydrogenase / enoyl-CoA hydratase / 3-hydroxybutyryl-CoA epimerase: D558_2790.
  5-Phosphoribosylamine <=> 5'-Phosphoribosylglycinamide. ATP + 5-Phosphoribosylamine + Glycine <=> ADP + Orthophosphate + 5'-Phosphoribosylglycinamide (R04144, EC 6.3.4.13). Catalysed by phosphoribosylamine---glycine ligase: purD (D558_0029).
  5'-Phosphoribosylglycinamide <=> 5'-Phosphoribosyl-N-formylglycinamide. 10-Formyltetrahydrofolate + 5'-Phosphoribosylglycinamide <=> Tetrahydrofolate + 5'-Phosphoribosyl-N-formylglycinamide (R04325, EC 2.1.2.2). Catalysed by phosphoribosylglycinamide formyltransferase 1: purN (D558_3247).
  5'-Phosphoribosyl-N-formylglycinamide <=> 2-(Formamido)-N1-(5'-phosphoribosyl)acetamidine. ATP + 5'-Phosphoribosyl-N-formylglycinamide + L-Glutamine + H2O <=> ADP + Orthophosphate + 2-(Formamido)-N1-(5'-phosphoribosyl)acetamidine + L-Glutamate (R04463, EC 6.3.5.3). Catalysed by phosphoribosylformylglycinamidine synthase: D558_3844.
  2-(Formamido)-N1-(5'-phosphoribosyl)acetamidine <=> Aminoimidazole ribotide. ATP + 2-(Formamido)-N1-(5'-phosphoribosyl)acetamidine <=> ADP + Orthophosphate + Aminoimidazole ribotide (R04208, EC 6.3.3.1). Catalysed by phosphoribosylformylglycinamidine cyclo-ligase: purM (D558_0995).
  Aminoimidazole ribotide <=> 5-Carboxyamino-1-(5-phospho-D-ribosyl)imidazole. ATP + Aminoimidazole ribotide + HCO3- <=> ADP + Orthophosphate + 5-Carboxyamino-1-(5-phospho-D-ribosyl)imidazole (R07404, EC 6.3.4.18). Catalysed by 5-(carboxyamino)imidazole ribonucleotide synthase: purK (D558_3052).
  5-Carboxyamino-1-(5-phospho-D-ribosyl)imidazole <=> 1-(5-Phospho-D-ribosyl)-5-amino-4-imidazolecarboxylate (R07405, EC 5.4.99.18). Catalysed by 5-(carboxyamino)imidazole ribonucleotide mutase: purE (D558_3051).
  1-(5-Phospho-D-ribosyl)-5-amino-4-imidazolecarboxylate <=> 1-(5'-Phosphoribosyl)-5-amino-4-(N-succinocarboxamide)-imidazole. ATP + 1-(5-Phospho-D-ribosyl)-5-amino-4-imidazolecarboxylate + L-Aspartate <=> ADP + Orthophosphate + 1-(5'-Phosphoribosyl)-5-amino-4-(N-succinocarboxamide)-imidazole (R04591, EC 6.3.2.6). Catalysed by phosphoribosylaminoimidazole-succinocarboxamide synthase: purC (D558_3050).
  1-(5'-Phosphoribosyl)-5-amino-4-(N-succinocarboxamide)-imidazole <=> 1-(5'-Phosphoribosyl)-5-amino-4-imidazolecarboxamide. 1-(5'-Phosphoribosyl)-5-amino-4-(N-succinocarboxamide)-imidazole <=> Fumarate + 1-(5'-Phosphoribosyl)-5-amino-4-imidazolecarboxamide (R04559, EC 4.3.2.2). Catalysed by adenylosuccinate lyase: purB (D558_2621).
  1-(5'-Phosphoribosyl)-5-amino-4-imidazolecarboxamide <=> 1-(5'-Phosphoribosyl)-5-formamido-4-imidazolecarboxamide. 10-Formyltetrahydrofolate + 1-(5'-Phosphoribosyl)-5-amino-4-imidazolecarboxamide <=> Tetrahydrofolate + 1-(5'-Phosphoribosyl)-5-formamido-4-imidazolecarboxamide (R04560, EC 2.1.2.3). Catalysed by phosphoribosylaminoimidazolecarboxamide formyltransferase / IMP cyclohydrolase: purH.
  5'-Phosphoribosylglycinamide <=> 5'-Phosphoribosyl-N-formylglycinamide. Formate + ATP + 5'-Phosphoribosylglycinamide <=> ADP + Orthophosphate + 5'-Phosphoribosyl-N-formylglycinamide (R06974, EC 6.3.1.21). Catalysed by phosphoribosylglycinamide formyltransferase 2: purT (D558_1827).
  (2S,3S)-3-Hydroxy-2-methylbutanoyl-CoA <=> 2-Methylacetoacetyl-CoA. (2S,3S)-3-Hydroxy-2-methylbutanoyl-CoA + NAD+ <=> 2-Methylacetoacetyl-CoA + NADH + H+ (R04203, EC 1.1.1.35). Catalysed by 3-hydroxyacyl-CoA dehydrogenase / enoyl-CoA hydratase / 3-hydroxybutyryl-CoA epimerase: D558_2790.
  (2S,3S)-3-Hydroxy-2-methylbutanoyl-CoA <=> 2-Methylbut-2-enoyl-CoA. (2S,3S)-3-Hydroxy-2-methylbutanoyl-CoA <=> 2-Methylbut-2-enoyl-CoA + H2O (R04204, EC 4.2.1.17). Catalysed by enoyl-CoA hydratase: D558_1732; 3-hydroxyacyl-CoA dehydrogenase / enoyl-CoA hydratase / 3-hydroxybutyryl-CoA epimerase: D558_2790.
  2-Octaprenyl-6-methoxy-1,4-benzoquinone <=> 2-Octaprenyl-3-methyl-6-methoxy-1,4-benzoquinone. 2-Octaprenyl-6-methoxy-1,4-benzoquinone + S-Adenosyl-L-methionine <=> 2-Octaprenyl-3-methyl-6-methoxy-1,4-benzoquinone + S-Adenosyl-L-homocysteine (R04990). Catalysed by demethylmenaquinone methyltransferase / 2-methoxy-6-polyprenyl-1,4-benzoquinol methylase: D558_1851.
  2-Octaprenyl-3-methyl-5-hydroxy-6-methoxy-1,4-benzoquinone <=> Ubiquinone-8. 2-Octaprenyl-3-methyl-5-hydroxy-6-methoxy-1,4-benzoquinone + S-Adenosyl-L-methionine <=> Ubiquinone-8 + S-Adenosyl-L-homocysteine (R05614, EC 2.1.1.64). Catalysed by 2-polyprenyl-6-hydroxyphenyl methylase / 3-demethylubiquinone-9 3-methyltransferase: ubiG.
  UDP-glucose <=> D-Glucose 1-phosphate. UTP + D-Glucose 1-phosphate <=> Diphosphate + UDP-glucose (R00289, EC 2.7.7.9). Catalysed by UTP--glucose-1-phosphate uridylyltransferase: galU (D558_0290).
  Prephytoene diphosphate <=> all-trans-Phytoene + Diphosphate (R07270, EC 2.5.1.32). Catalysed by 15-cis-phytoene synthase: hpnD.
  Enzyme N6-(dihydrolipoyl)lysine + NAD+ <=> Enzyme N6-(lipoyl)lysine + NADH + H+ (R07618, EC 1.8.1.4). Catalysed by dihydrolipoyl dehydrogenase: D558_2399, D558_3305, D558_3667.
  Pre-alcaligin + ATP <=> Alcaligin + Diphosphate + AMP (R13592, EC 6.3.2.-). Catalysed by alcaligin synthetase: D558_3367.

[Other genes on the map]
  plsX (D558_2285): phosphate acyltransferase [K03621; EC 2.3.1.274]
  D558_3366: hydroxyputrescine acyltransferase [K28708; EC 2.3.1.-]

This pathway is Biosynthesis of secondary metabolites - Bordetella holmesii 44057.
KEGG pathway bhm01110

[Modules complete in this genome]
  Valine/isoleucine biosynthesis, pyruvate => valine / 2-oxobutanoate => isoleucine (M00019)
  Shikimate pathway, phosphoenolpyruvate + erythrose-4P => chorismate (M00022)
  Tryptophan biosynthesis, chorismate => tryptophan (M00023)
  Phenylalanine biosynthesis, chorismate => phenylpyruvate => phenylalanine (M00024)
  Histidine biosynthesis, PRPP => histidine (M00026)
  Glyoxylate cycle (M00012)
  Ubiquinone biosynthesis, prokaryotes, chorismate (+ polyprenyl-PP) => ubiquinol (M00117)
  Threonine biosynthesis, aspartate => homoserine => threonine (M00018)
  Heme biosynthesis, plants and bacteria, glutamate => heme (M00121)
  Leucine biosynthesis, 2-oxoisovalerate => 2-oxoisocaproate (M00432)
  Siroheme biosynthesis, glutamyl-tRNA => siroheme (M00846)
  dTDP-L-Rha biosynthesis, Glc-1P => dTDP-L-Rha (M00793)
